Path2Models BMID000000141744: Reactions with no subsystem (part 4 of 5)
Organism: Desulfarculus baarsii (strain ATCC 33931 / DSM 2075 / VKM B-1802 / 2st14)
622 reactions and 439 genes.

375. MNXR62269_i, EC 2.7.8.-
   UDP-N-acetylmuramoyl-L-alanyl-D-glutamyl-6-carboxy-L-lysyl-D-alanyl-D-alanine + trans,octacis-decaprenyl phosphate <=> N-acetylmuramoyl-pentapeptide-diphospho-decaprenol + UMP(2-)  (intracellular)
   Genes: MetaCyc_GH2J_2830_MONOMER

376. MNXR36198_i, EC 2.7.8.13
   UDP-N-acetylmuramoyl-L-alanyl-gamma-D-glutamyl-L-lysyl-D-alanyl-D-alanine(3-) + ditrans,octacis-undecaprenyl phosphate <=> undecaprenyldiphosphonato-N-acetylmuramoyl-L-alanyl-D-gamma-glutamyl-L-lysyl-D-alanyl-D-alanine + UMP(2-)  (intracellular)
   Genes: MetaCyc_GH2J_2830_MONOMER

377. UDP-N-acetyl-D-glucosamine:undecaprenyl-phosphate N-acetyl-D-glucosamine phosphotransferase, EC 2.7.8.33
   UDP-N-acetyl-alpha-D-glucosamine(2-) + ditrans,octacis-undecaprenyl phosphate <=> N-acetyl-D-glucosaminyldiphospho-ditrans,octacis-undecaprenol + UMP(2-)  (intracellular)
   Genes: MetaCyc_GH2J_3044_MONOMER

378. MNXR56888_i, EC 2.4.1.180
   H(+) + UDP + beta-D-ManNAcA-(1->4)-alpha-D-GlcNAc-1-diphospho-ditrans,octacis-undecaprenol <=> N-acetyl-D-glucosaminyldiphospho-ditrans,octacis-undecaprenol + UDP-N-acetyl-beta-D-mannosaminouronate  (intracellular)

379. MNXR64215_i, EC 1.1.1.-
   H2O + 2 NAD(+) + UDP-N-acetyl-alpha-D-mannosamine <=> 3 H(+) + 2 NADH(2-) + UDP-N-acetyl-beta-D-mannosaminouronate  (intracellular)
   Genes: MetaCyc_GH2J_2115_MONOMER

380. MNXR22349_i
   NADH(2-) + H2O <=> (6R)-6beta-hydroxy-1,4,5,6-tetrahydronicotinamide adenine dinucleotide  (intracellular)

381. MNXR22348_i
   NADH(2-) + H2O <=> (6S)-6beta-hydroxy-1,4,5,6-tetrahydronicotinamide adenine dinucleotide  (intracellular)

382. MNXR23954_i, EC 1.3.1.9
   H(+) + NADH(2-) + a trans hexadecenoyl-[acp] <=> a palmitoyl-[acp] + NAD(+)  (intracellular)

383. MNXR37887_i, EC 3.1.2.14
   H2O + a palmitoyl-[acp] <=> H(+) + palmitate + holo-[acyl-carrier protein]  (intracellular)

384. MNXR38007_i, EC 2.3.1.51
   1-palmitoyl-sn-glycerol 3-phosphate + a palmitoyl-[acp] <=> dipalmitoyl phosphatidate + holo-[acyl-carrier protein]  (intracellular)
   Genes: MetaCyc_GH2J_134_MONOMER

385. MNXR63775_i, EC 3.1.2.14
   H2O + a stearoyl-[acp] <=> H(+) + stearate + holo-[acyl-carrier protein]  (intracellular)

386. MNXR23952_i, EC 1.3.1.9
   H(+) + NADH(2-) + a trans dodec-2-enoyl-[acp] <=> a dodecanoyl-[acp] + NAD(+)  (intracellular)

387. MNXR23951_i, EC 1.3.1.9
   H(+) + NADH(2-) + a trans-Δ2-decenoyl-[acp] <=> a decanoyl-[acp] + NAD(+)  (intracellular)

388. MNXR23949_i, EC 1.3.1.9
   H(+) + NADH(2-) + a trans hex-2-enoyl-[acp] <=> a hexanoyl-[acp] + NAD(+)  (intracellular)

389. MNXR23934_i, EC 1.3.1.9
   H(+) + NADH(2-) + a trans-octadec-2-enoyl-[acp] <=> a stearoyl-[acp] + NAD(+)  (intracellular)

390. MNXR26379_i, EC 1.17.1.4
   2 H(+) + NADH(2-) + urate <=> 9H-xanthine + H2O + NAD(+)  (intracellular)

391. 3-methyl-2-oxobutanoate:NAD+ oxidoreductase (CoA-mehtylpropanoylating), EC 1.2.1.25
   CoA + 3-methyl-2-oxobutanoate + NAD(+) <=> NADH(2-) + CO(2) + isobutyryl-CoA  (intracellular)
   Genes: MetaCyc_GH2J_3031_MONOMER

392. MNXR62640_i, EC 2.5.1.3
   2 H(+) + 2-Methyl-4-amino-5-hydroxymethylpyrimidine diphosphate + 2-(2-carboxy-4-methylthiazol-5-yl)ethyl phosphate <=> diphosphate(3-) + CO(2) + thiamine(1+) monophosphate(2-)  (intracellular)
   Genes: MetaCyc_GH2J_3039_MONOMER

393. MNXR62641_i, EC 2.5.1.3
   2 H(+) + 2-Methyl-4-amino-5-hydroxymethylpyrimidine diphosphate + (R,Z)- 2-(2-carboxy-4-methylthiazol-5(2H)-ylidene)ethyl phosphate <=> diphosphate(3-) + CO(2) + thiamine(1+) monophosphate(2-)  (intracellular)
   Genes: MetaCyc_GH2J_3039_MONOMER

394. MNXR62231_i
   2-Hydroxymuconate semialdehyde + CO(2) <=> H(+) + H(+) + 2-hydroxy-5-carboxymuconate-6-semialdehyde  (intracellular)

395. MNXR21085_i
   H(+) + 2-hydroxy-5-carboxymuconate-6-semialdehyde <=> 3,4-dihydroxybenzoate + dioxygen  (intracellular)

396. MNXR22215_i
   2 Fe(2+) + 2 dioxygen <=> 2 Fe(3+) + 2 superoxide  (intracellular)

397. MNXR62621_i
   H(+) + Fe(2+) + hydrogen peroxide <=> Fe(3+) + H2O + hydroxyl  (intracellular)

398. MNXR62372_i
   H(+) + 8-oxo-dGTP <=> dGTP(3-) + hydroxyl  (intracellular)

399. MNXR62371_i
   H(+) + 8-oxo-GTP <=> GTP + hydroxyl  (intracellular)

400. MNXR24366_i
   H2O + dGTP(3-) + an oxidized flavodoxin <=> a reduced flavodoxin + GTP  (intracellular)

401. MNXR24365_i
   H2O + dATP + an oxidized flavodoxin <=> ATP + a reduced flavodoxin  (intracellular)

402. MNXR62120_i
   H2O + 2'-deoxyribonucleoside triphosphate + an oxidized flavodoxin <=> a reduced flavodoxin + ribonucleoside triphosphate  (intracellular)
   Genes: MetaCyc_GH2J_711_MONOMER

403. RXN-13837
   7-oxoheptanoyl-[acyl-carrier-protein]: + an oxidized flavodoxin + H2O <=> a pimelyl-[acp] + a reduced flavodoxin + H(+)  (intracellular)

404. RXN-13834
   acyl-[acyl-carrier protein] + 2 a reduced flavodoxin + 3 dioxygen <=> a pimelyl-[acp] + an n-alkanal + 2 an oxidized flavodoxin + 3 H2O + H(+)  (intracellular)

405. RXN-13991
   a 7,8-dihydroxy-long-chain acyl-[acp]: + dioxygen + a reduced flavodoxin <=> 7-oxoheptanoyl-[acyl-carrier-protein]: + an n-alkanal + 2 H2O + an oxidized flavodoxin  (intracellular)

406. RXN-13836
   a 7-hydroxy-long-chain acyl-[acp]: + a reduced flavodoxin + dioxygen <=> a 7,8-dihydroxy-long-chain acyl-[acp]: + an oxidized flavodoxin + H2O  (intracellular)

407. RXN-13835
   acyl-[acyl-carrier protein] + a reduced flavodoxin + dioxygen <=> a 7-hydroxy-long-chain acyl-[acp]: + an oxidized flavodoxin + H2O  (intracellular)

408. MNXR24364_i
   H2O + an oxidized flavodoxin + dUTP(3-) <=> UTP (3-) + a reduced flavodoxin  (intracellular)

409. MNXR24363_i
   H2O + dCTP(3-) + an oxidized flavodoxin <=> a reduced flavodoxin + CTP(3-)  (intracellular)

410. MNXR63849_i, EC 2.7.7.43
   H(+) + diphosphate(3-) + CMP-N-acetyl-beta-neuraminate <=> CTP(3-) + N-acetylneuraminate  (intracellular)

411. MNXR62044_i, EC 2.5.1.56
   H2O + N-acetyl-alpha-D-mannosamine + phosphoenolpyruvate <=> phosphate + N-acetylneuraminate  (intracellular)
   Genes: MetaCyc_GH2J_1046_MONOMER

412. CTP:N-acylneuraminate cytidylyltransferase, EC 2.7.7.43
   diphosphate(3-) + CMP-N-acyl-beta-neuraminate <=> N-acylneuraminate + CTP(3-)  (intracellular)
   Genes: MetaCyc_GH2J_1043_MONOMER

413. MNXR63932_i, EC 2.7.7.41
   H(+) + a 1,2-diacylglycerol-3-phosphate + CTP(3-) <=> diphosphate(3-) + a CDP-2,3,4-saturated-diacylglycerol  (intracellular)
   Genes: MetaCyc_GH2J_760_MONOMER

414. MNXR63935_i, EC 2.5.1.75
   Dimethylallyl diphosphate + polynucleotide <=> diphosphate(3-) + a tRNA containing N6-dimethylallyladenosine  (intracellular)
   Genes: MetaCyc_GH2J_840_MONOMER

415. GTP:GTP guanylyltransferase, EC 2.7.7.65
   2 diphosphate(3-) + c-di-GMP(2-) <=> 2 GTP  (intracellular)
   Genes: MetaCyc_GH2J_263_MONOMER or MetaCyc_GH2J_516_MONOMER or MetaCyc_GH2J_553_MONOMER or MetaCyc_GH2J_554_MONOMER or MetaCyc_GH2J_1190_MONOMER or MetaCyc_GH2J_2323_MONOMER or MetaCyc_GH2J_2394_MONOMER or MetaCyc_GH2J_3343_MONOMER

416. MNXR36946_i, EC 3.6.1.19
   H2O + ribonucleoside triphosphate <=> H(+) + diphosphate(3-) + a nucleoside monophosphate  (intracellular)
   Genes: MetaCyc_GH2J_502_MONOMER

417. MNXR62054_i, EC 3.6.1.9
   H2O + a dinucleotide (nucleic acid) <=> 2 H(+) + 2 a nucleoside monophosphate  (intracellular)
   Genes: MetaCyc_GH2J_2935_MONOMER or MetaCyc_GH2J_3275_MONOMER or MetaCyc_GH2J_3284_MONOMER

418. MNXR36848_i, EC 3.1.13.1
   a nucleoside monophosphate <=> RNase II degradation substrate mRNA  (intracellular)
   Genes: MetaCyc_GH2J_1461_MONOMER

419. MNXR37998_i, EC 3.1.13.1
   a tRNA precursor with a 5' extension and a long 3' trailer <=> a tRNA precursor with a 5' extension and a short 3' extension + a nucleoside monophosphate  (intracellular)
   Genes: MetaCyc_GH2J_1461_MONOMER

420. MNXR19665_i, EC 3.1.26.5
   a tRNA precursor with a 5' extension and a short 3' extension <=> a single-stranded RNA + a tRNA precursor with a short 3' extension  (intracellular)
   Genes: MetaCyc_GH2J_279_MONOMER

421. MNXR24308_i, EC 3.1.26.5
   a tRNA precursor with a 5' extension <=> a single-stranded RNA + an uncharged tRNA  (intracellular)
   Genes: MetaCyc_GH2J_279_MONOMER

422. MNXR19663_i, EC 3.1.26.3
   RNase III mRNA processing substrate <=> RNase III processing product mRNA + 2 a single-stranded RNA  (intracellular)
   Genes: MetaCyc_GH2J_729_MONOMER

423. MNXR38000_i, EC 2.7.7.56
   ribonucleoside diphosphate + an uncharged tRNA <=> a tRNA precursor with a short 3' extension + phosphate  (intracellular)
   Genes: MetaCyc_GH2J_503_MONOMER

424. MNXR38002_i, EC 3.1.13.5
   a tRNA precursor with a short 3' extension <=> an uncharged tRNA + a nucleoside monophosphate  (intracellular)

425. MNXR38004_i, EC 3.1.13.1
   a nucleoside monophosphate <=> mutated tRNA  (intracellular)
   Genes: MetaCyc_GH2J_1461_MONOMER

426. MNXR37944_i, EC 3.1.13.1
   a tRNA precursor with a 5' extension and a long 3' trailer <=> a tRNA precursor with a 5' extension + a nucleoside monophosphate  (intracellular)
   Genes: MetaCyc_GH2J_1461_MONOMER

427. MNXR37999_i, EC 2.7.7.56
   ribonucleoside diphosphate + a tRNA precursor with a 5' extension <=> a tRNA precursor with a 5' extension and a short 3' extension + phosphate  (intracellular)
   Genes: MetaCyc_GH2J_503_MONOMER

428. MNXR24313_i, EC 3.1.26.12
   a polycistronic tRNA precursor <=> a tRNA precursor with a 5' extension and a short 3' extension + a polycistronic tRNA precursor  (intracellular)
   Genes: MetaCyc_GH2J_999_MONOMER

429. MNXR38001_i, EC 3.1.13.5
   a tRNA precursor with a 5' extension and a short 3' extension <=> a tRNA precursor with a 5' extension + a nucleoside monophosphate  (intracellular)

430. MNXR36846_i, EC 3.1.11.2
   DNA <=> DNA + a nucleoside monophosphate  (intracellular)
   Genes: MetaCyc_GH2J_2322_MONOMER

431. MNXR61655_i, EC 3.1.26.4
   H2O + a RNA-DNA hybrid <=> DNA + a nucleoside monophosphate  (intracellular)
   Genes: MetaCyc_GH2J_1432_MONOMER or MetaCyc_GH2J_3216_MONOMER

432. MNXR61637_i, EC 3.1.11.6
   H2O + single-stranded DNA <=> a single-stranded oligodeoxyribonucleotide + a nucleoside monophosphate  (intracellular)
   Genes: MetaCyc_GH2J_1965_MONOMER or MetaCyc_GH2J_1963_MONOMER

433. Deoxynucleoside triphosphate:DNA deoxynucleotidyltransferase, EC 2.7.7.31, 2.7.7.49, 2.7.7.7
   2'-deoxyribonucleoside triphosphate + DNA <=> diphosphate(3-) + DNA  (intracellular)
   Genes: MetaCyc_GH2J_1440_MONOMER or MetaCyc_GH2J_2452_MONOMER or MetaCyc_GH2J_2762_MONOMER or MetaCyc_GH2J_250_MONOMER or MetaCyc_GH2J_818_MONOMER or MetaCyc_GH2J_881_MONOMER or MetaCyc_GH2J_2410_MONOMER

434. MNXR36914_i, EC 3.2.2.23
   DNA + 2,6-diamino-5-formamido-4-hydroxypyrimidine <=> a DNA containing ring-opened 7-methylguanine + H2O  (intracellular)
   Genes: MetaCyc_GH2J_939_MONOMER

435. MNXR20777_i, EC 6.5.1.4
   diphosphate(3-) + Cyclic-Phosphate-Terminated-RNAs + AMP <=> 3-Prime-Phosphate-Terminated-RNAs + ATP  (intracellular)
   Genes: MetaCyc_GH2J_1652_MONOMER

436. MNXR62071_i, EC 2.7.7.19
   ATP + messenger RNA <=> diphosphate(3-) + messenger RNA  (intracellular)
   Genes: MetaCyc_GH2J_685_MONOMER or MetaCyc_GH2J_884_MONOMER or MetaCyc_GH2J_1232_MONOMER

437. MNXR14612_i, EC 2.7.7.48, 2.7.7.6
   diphosphate(3-) + RNA <=> RNA + ribonucleoside triphosphate  (intracellular)
   Genes: MetaCyc_GH2J_2991_MONOMER or MetaCyc_GH2J_2992_MONOMER or MetaCyc_GH2J_2958_MONOMER

438. MNXR17217_i, EC 2.7.7.56, 2.7.7.8
   RNA + ribonucleoside diphosphate <=> RNA + phosphate  (intracellular)
   Genes: MetaCyc_GH2J_503_MONOMER or MetaCyc_GH2J_914_MONOMER

439. ATP:nucleoside-diphosphate phosphotransferase, EC 2.7.4.6
   H(+) + ATP + ribonucleoside diphosphate <=> ribonucleoside triphosphate + ADP  (intracellular)
   Genes: MetaCyc_GH2J_2474_MONOMER

440. MNXR20176_i, EC 6.3.4.15
   a biotinylated [BCCP monomer] + diphosphate(3-) + AMP <=> a [biotin-carboxyl-carrier protein monomer] + ATP + biotin  (intracellular)
   Genes: MetaCyc_GH2J_212_MONOMER or MetaCyc_GH2J_3038_MONOMER or MetaCyc_GH2J_3091_MONOMER

441. MNXR63715_i, EC 2.5.1.39
   4-hydroxybenzoate + all-trans-Heptaprenyl diphosphate <=> diphosphate(3-) + 3-heptaprenyl-4-hydroxybenzoate  (intracellular)
   Genes: MetaCyc_GH2J_1179_MONOMER

442. MNXR63945_i, EC 3.1.7.2
   H(+) + diphosphate(3-) + GTP <=> H(+) + guanosine 3'-diphosphate 5'-triphosphate + H2O  (intracellular)
   Genes: MetaCyc_GH2J_1267_MONOMER

443. MNXR56197_i, EC 2.5.1.39
   H(+) + diphosphate(3-) + 3-decaprenyl-4-hydroxybenzoate <=> 4-hydroxybenzoate + all-trans-decaprenyl diphosphate  (intracellular)
   Genes: MetaCyc_GH2J_1179_MONOMER

444. MNXR21421_i, EC 2.5.1.39
   4-hydroxybenzoate + a polyisoprenyl diphosphate <=> diphosphate(3-) + a 4-hydroxy-3-polyprenylbenzoate  (intracellular)
   Genes: MetaCyc_GH2J_1179_MONOMER

445. MNXR61848_i, EC 6.2.1.16
   diphosphate(3-) + AMP + acetoacetyl-CoA <=> CoA + acetoacetate + ATP  (intracellular)
   Genes: MetaCyc_GH2J_476_MONOMER

446. MNXR61623_i, EC 2.8.3.9
   acetoacetate + butanoyl-CoA <=> butyrate + acetoacetyl-CoA  (intracellular)

447. MNXR62429_i, EC 1.1.1.35
   H(+) + NADH(2-) + acetoacetyl-CoA <=> (S)-3-hydroxybutanoyl-CoA(4-) + NAD(+)  (intracellular)
   Genes: MetaCyc_GH2J_86_MONOMER or MetaCyc_GH2J_1131_MONOMER or MetaCyc_GH2J_1738_MONOMER or MetaCyc_GH2J_1895_MONOMER or MetaCyc_GH2J_2487_MONOMER

448. (S)-3-methyl-2-oxopentanoate:NAD+ 2-oxidoreductase (CoA-methylbutanoylating), EC 1.2.1.-, 1.2.1.25
   CoA + (S)-3-methyl-2-oxovalerate + NAD(+) <=> NADH(2-) + CO(2) + 2-methylbutanoyl-CoA  (intracellular)
   Genes: MetaCyc_GH2J_2234_MONOMER

449. MNXR37192_i, EC 2.3.1.168
   2-methylbutanoyl-CoA + an [apo BCAA dehydrogenase E2 protein] N6-dihydrolipoyl-L-lysine <=> [lipoamide acyltransferase] N6-S-[2-methylbutanoyl]dihydrolipoyl-L-lysine + CoA  (intracellular)

450. MNXR20554_i, EC 1.2.4.4
   (S)-3-methyl-2-oxovalerate + an [apo BCAA dehydrogenase E2 protein] N6-lipoyl-L-lysine <=> [lipoamide acyltransferase] N6-S-[2-methylbutanoyl]dihydrolipoyl-L-lysine + CO(2)  (intracellular)

451. MNXR63219_i
   H(+) + a 2(R)-hydroperoxy fatty acid <=> CO(2) + H2O + fatty aldehyde  (intracellular)

452. MNXR11510_i, EC 6.3.4.6
   2 H(+) + urea-1-carboxylate + ADP + phosphate <=> urea + CO(2) + H2O + ATP  (intracellular)

453. MNXR24112_i, EC 1.2.4.1
   H(+) + pyruvate + a [pyruvate dehydrogenase E2 protein] N6-lipoyl-L-lysine <=> CO(2) + a [pyruvate dehydrogenase E2 protein] N6-S-acetyldihydrolipoyl-L-lysine  (intracellular)

454. MNXR62612_i
   Thiamine diphosphate + a [pyruvate dehydrogenase E2 protein] N6-S-acetyldihydrolipoyl-L-lysine <=> a [pyruvate dehydrogenase E2 protein] N6-lipoyl-L-lysine + 2-Hydroxyethyl-ThPP  (intracellular)

455. 2-Acetolactate pyruvate-lyase (carboxylating), EC 2.2.1.6
   pyruvate + 2-Hydroxyethyl-ThPP <=> H(+) + 2-acetyllactate + Thiamine diphosphate  (intracellular)
   Genes: Deba_0336 or Deba_0337

456. R03758, EC 1.1.1.103
   2 H(+) + L-2-amino-3-oxobutanoate <=> ammonioacetone + CO(2)  (intracellular)

457. MNXR20389_i, EC 1.4.4.2
   glycine + a [glycine-cleavage complex H protein] N6-lipoyl-L-lysine <=> a [glycine-cleavage complex H protein] N6-aminomethyldihydrolipoyl-L-lysine + CO(2)  (intracellular)

458. MNXR64061_i, EC 6.4.1.3
   H(+) + 2-carboxyl-cerotoyl-CoA <=> hexacosanoyl-CoA + CO(2)  (intracellular)
   Genes: MetaCyc_GH2J_897_MONOMER

459. MNXR20330_i, EC 1.3.1.9
   H(+) + NADH(2-) + a trans-2-enoyl-[acyl-carrier protein] <=> a 2,3,4-saturated fatty acyl-[acp] + NAD(+)  (intracellular)

460. RXN-13872
   NAD(+) <=> cyclic ADP-ribose: C15H20N5O13P2 + nicotinamide  (intracellular)

461. RXN-13873
   cyclic ADP-ribose: C15H20N5O13P2 + H2O <=> ADP-D-ribose + H(+)  (intracellular)

462. MNXR22324_i, EC 1.1.1.35
   H(+) + NADH(2-) + 3,22-dioxochol-4-en-24-oyl-CoA <=> NAD(+) + 22-hydroxy-3-oxochol-4-en-24-oyl-CoA  (intracellular)
   Genes: MetaCyc_GH2J_86_MONOMER or MetaCyc_GH2J_1131_MONOMER or MetaCyc_GH2J_1738_MONOMER or MetaCyc_GH2J_1895_MONOMER or MetaCyc_GH2J_2487_MONOMER

463. MNXR21331_i, EC 1.1.1.35
   H(+) + NADH(2-) + 4-hydroxybenzoyl-acetyl-CoA <=> 3-(4-hydroxyphenyl)-3-hydroxy-propionyl-CoA + NAD(+)  (intracellular)
   Genes: MetaCyc_GH2J_86_MONOMER or MetaCyc_GH2J_1131_MONOMER or MetaCyc_GH2J_1738_MONOMER or MetaCyc_GH2J_1895_MONOMER or MetaCyc_GH2J_2487_MONOMER

464. MNXR21330_i, EC 4.2.1.17
   H2O + 4-coumaroyl-CoA <=> 3-(4-hydroxyphenyl)-3-hydroxy-propionyl-CoA  (intracellular)
   Genes: MetaCyc_GH2J_32_MONOMER or MetaCyc_GH2J_132_MONOMER or MetaCyc_GH2J_543_MONOMER or MetaCyc_GH2J_683_MONOMER or MetaCyc_GH2J_1056_MONOMER or MetaCyc_GH2J_1119_MONOMER or MetaCyc_GH2J_1135_MONOMER or MetaCyc_GH2J_2482_MONOMER or MetaCyc_GH2J_2485_MONOMER or MetaCyc_GH2J_2933_MONOMER or MetaCyc_GH2J_3078_MONOMER or MetaCyc_GH2J_3310_MONOMER or MetaCyc_GH2J_1136_MONOMER

465. MNXR20687_i
   acetoacetate + L-3-aminobutanoyl-CoA(3-) <=> acetyl-CoA(4-) + (5S)-5-amino-3-oxohexanoic acid zwitterion  (intracellular)
   Genes: MetaCyc_GH2J_3051_MONOMER

466. MNXR63113_i, EC 2.3.1.16
   CoA + 3-oxodecanoyl-CoA <=> acetyl-CoA(4-) + octanoyl-CoA(4-)  (intracellular)

467. MNXR63950_i, EC 2.3.1.16, 2.3.1.n11
   CoA + 3-oxo-5,6-dehydrosuberyl-CoA <=> acetyl-CoA(4-) + 2,3-dehydroadipyl-CoA  (intracellular)
   Genes: MetaCyc_GH2J_2486_MONOMER

468. MNXR63951_i, EC 4.2.1.17
   H2O + 2,3-dehydroadipyl-CoA <=> 3-hydroxyadipyl-CoA  (intracellular)
   Genes: MetaCyc_GH2J_32_MONOMER or MetaCyc_GH2J_132_MONOMER or MetaCyc_GH2J_543_MONOMER or MetaCyc_GH2J_683_MONOMER or MetaCyc_GH2J_1056_MONOMER or MetaCyc_GH2J_1119_MONOMER or MetaCyc_GH2J_1135_MONOMER or MetaCyc_GH2J_2482_MONOMER or MetaCyc_GH2J_2485_MONOMER or MetaCyc_GH2J_2933_MONOMER or MetaCyc_GH2J_3078_MONOMER or MetaCyc_GH2J_3310_MONOMER or MetaCyc_GH2J_1136_MONOMER

469. MNXR55229_i
   3 H(+) + acetyl-CoA(4-) + 3-hydroxyadipyl-CoA <=> CoA + 2-[(1R,6S)-1,6-dihydroxycyclohexa-2,4-dien-1-yl]acetyl-coA + 2 H2O  (intracellular)
   Genes: MetaCyc_GH2J_32_MONOMER or MetaCyc_GH2J_132_MONOMER or MetaCyc_GH2J_543_MONOMER or MetaCyc_GH2J_683_MONOMER or MetaCyc_GH2J_1056_MONOMER or MetaCyc_GH2J_1119_MONOMER or MetaCyc_GH2J_1135_MONOMER or MetaCyc_GH2J_2482_MONOMER or MetaCyc_GH2J_2485_MONOMER or MetaCyc_GH2J_2933_MONOMER or MetaCyc_GH2J_3078_MONOMER or MetaCyc_GH2J_3310_MONOMER

470. MNXR21332_i, EC 2.3.1.16
   CoA + 4-hydroxybenzoyl-acetyl-CoA <=> acetyl-CoA(4-) + 4-hydroxybenzoyl-CoA(4-)  (intracellular)
   Genes: MetaCyc_GH2J_88_MONOMER

471. MNXR62627_i, EC 2.3.1.16
   CoA + 3-oxohexanoyl-CoA <=> acetyl-CoA(4-) + butanoyl-CoA  (intracellular)

472. MNXR22325_i, EC 2.3.1.16
   CoA + 3,22-dioxochol-4-en-24-oyl-CoA <=> acetyl-CoA(4-) + 3-oxo-23,24-bisnorchol-4-en-22-oyl-CoA  (intracellular)
   Genes: MetaCyc_GH2J_88_MONOMER

473. MNXR22346_i, EC 3.1.2.-
   H2O + 3-[(3aS,4S,5R,7aS)-5-hydroxy-7a-methyl-1-oxo-octahydro-1H-inden-4-yl]-3-oxopropanoyl-CoA <=> H(+) + 3-[(3aS,4S,5R,7aS)-5-hydroxy-7a-methyl-1-oxo-octahydro-1H-indene-4-carboxylate + acetyl-CoA(4-)  (intracellular)

474. TDPFUCACTRANS-RXN.c, EC 2.3.1.-, 2.3.1.210
   H(+) + CoA + dTDP-4-acetamido-4,6-dideoxy-D-galactose <=> dTDP-4-amino-4,6-dideoxy-D-galactose + acetyl-CoA(4-)  (intracellular)

475. dTDP-4-amino-4,6-dideoxy-D-galactose:2-oxoglutarate aminotransferase, EC 2.6.1.-, 2.6.1.59
   dTDP-4-amino-4,6-dideoxy-D-galactose + 2-oxoglutarate <=> dTDP-4-dehydro-6-deoxy-alpha-D-glucose + L-glutamate  (intracellular)
   Genes: MetaCyc_GH2J_1202_MONOMER

476. MNXR37935_i, EC 6.3.2.17
   a 5,10-methylene-tetrahydrofolate + ATP + L-glutamate <=> a 5,10-methylene-tetrahydrofolate + ADP + phosphate  (intracellular)
   Genes: MetaCyc_GH2J_832_MONOMER

477. MNXR37108_i, EC 6.3.2.17
   a tetrahydrofolate-glutamate + ATP + L-glutamate <=> a tetrahydrofolate-glutamate + ADP + phosphate  (intracellular)
   Genes: MetaCyc_GH2J_832_MONOMER

478. MNXR63001_i
   L-glutamate + N-acetylglutaminylglutamine amide <=> L-glutamine zwitterion + N-acetylglutaminylglutamine  (intracellular)
   Genes: MetaCyc_GH2J_1174_MONOMER

479. MNXR62712_i, EC 2.6.1.-
   H(+) + 2-oxoglutarate + an aminated amine donor <=> L-glutamate + a deaminated amine donor  (intracellular)

480. MNXR63875_i, EC 6.4.1.2
   a biotinylated [BCCP dimer] + malonyl-CoA <=> a carboxylated-biotinylated [BCCP dimer] + acetyl-CoA(4-)  (intracellular)

481. MNXR20175_i, EC 6.3.4.14
   H(+) + a carboxylated-biotinylated [BCCP dimer] + ADP + phosphate <=> ATP + bicarbonate + a biotinylated [BCCP dimer]  (intracellular)

482. MNXR62080_i, EC 6.4.1.3
   H(+) + ADP + phosphate + (S)-methylmalonyl-CoA <=> ATP + bicarbonate + propanoyl-CoA  (intracellular)
   Genes: MetaCyc_GH2J_897_MONOMER

483. MNXR61505_i, EC 2.3.1.176
   CoA + 3alpha,7alpha,12alpha-trihydroxy-24-oxo-5beta-cholestan-26-oyl-CoA(4-) <=> choloyl-CoA + propanoyl-CoA  (intracellular)
   Genes: MetaCyc_GH2J_988_MONOMER or MetaCyc_GH2J_3185_MONOMER or MetaCyc_GH2J_3252_MONOMER

484. MNXR62672_i, EC 2.3.1.176
   CoA + 3,24-dioxocholest-4-en-26-oyl-CoA <=> 3-oxochol-4-en-24-oyl-CoA + propanoyl-CoA  (intracellular)
   Genes: MetaCyc_GH2J_988_MONOMER or MetaCyc_GH2J_3185_MONOMER or MetaCyc_GH2J_3252_MONOMER

485. MNXR63834_i, EC 2.3.1.176
   CoA + 3α,7α-dihydroxy-24-oxo-5β-cholestanoyl CoA <=> chenodeoxycholoyl-CoA + propanoyl-CoA  (intracellular)
   Genes: MetaCyc_GH2J_988_MONOMER or MetaCyc_GH2J_3185_MONOMER or MetaCyc_GH2J_3252_MONOMER

486. MNXR22800_i
   2 a biotinylated [BCCP monomer] <=> a biotinylated [BCCP dimer]  (intracellular)

487. MNXR63196_i, EC 6.3.4.19
   2 H(+) + diphosphate(3-) + AMP + a [tRNAIle2]-2-lysidine34 <=> a [tRNAIle2]-cytidine34 + ATP + L-lysinium(1+)  (intracellular)
   Genes: MetaCyc_GH2J_776_MONOMER

488. MNXR24017_i, EC 2.7.7.73
   diphosphate(3-) + a carboxy-adenylated-[ThiS sulfur-carrier protein] <=> a ThiS sulfur-carrier protein + ATP  (intracellular)

489. MNXR24802_i, EC 2.8.1.10
   2-iminoacetate + 1-deoxy-D-xylulose 5-phosphate(2-) + a thiocarboxy-adenylated-[ThiS-Protein] <=> a ThiS sulfur-carrier protein + 2 H2O + (R,Z)- 2-(2-carboxy-4-methylthiazol-5(2H)-ylidene)ethyl phosphate  (intracellular)

490. MNXR63860_i, EC 2.7.7.77
   H(+) + MoO2-molybdopterin cofactor + GTP <=> diphosphate(3-) + Mo(VI)-molybdopterin guanine dinucleotide  (intracellular)
   Genes: MetaCyc_GH2J_268_MONOMER or MetaCyc_GH2J_678_MONOMER

491. MNXR24304_i, EC 2.1.3.-
   diphosphate(3-) + AMP + MONOMER0-4166 + phosphate <=> carbamoyl phosphate(2-) + EG10487-MONOMER + ATP  (intracellular)
   Genes: MetaCyc_GH2J_2781_MONOMER

492. MNXR22341_i, EC 6.2.1.3
   diphosphate(3-) + AMP + 3-[(3aS,4S,7aS)-7a-methyl-1,5-dioxo-octahydro-1H-inden-4-yl]propanoyl-CoA <=> CoA + ATP + 9,17-dioxo-1,2,3,4,10,19-hexanorandrostan-5-oate  (intracellular)

493. diphosphate phosphohydrolase, EC 3.6.1.1
   H(+) + 2 phosphate <=> diphosphate(3-) + H2O  (intracellular)
   Genes: MetaCyc_GH2J_745_MONOMER

494. MNXR24306_i, EC 3.1.26.12
   a polycistronic tRNA precursor <=> a polycistronic tRNA precursor + a tRNA precursor with a 5' extension and a long 3' trailer  (intracellular)
   Genes: MetaCyc_GH2J_999_MONOMER

495. superoxide:superoxide oxidoreductase, EC 1.15.1.1
   2 H(+) + 2 superoxide <=> hydrogen peroxide + dioxygen  (intracellular)
   Genes: MetaCyc_GH2J_2085_MONOMER

496. RCH2NH2:oxygen oxidoreductase(deaminating)(flavin-containing), EC 1.4.3.10, 1.4.3.12, 1.4.3.21, 1.4.3.22, 1.4.3.4, 1.4.3.5, 1.4.3.8
   H2O + dioxygen + an alkylamine <=> H(+) + NH4(+) + hydrogen peroxide + aldehyde  (intracellular)
   Genes: MetaCyc_GH2J_2917_MONOMER

497. MNXR24226_i
   H(+) + NH4(+) <=> NH4(+)  (intracellular)

498. MNXR22261_i, EC 1.4.3.19
   H(+) + 2-iminoacetate + hydrogen peroxide <=> glycine + dioxygen  (intracellular)

499. MNXR62024_i, EC 1.3.8.-
   H(+) + isobutyryl-CoA + FAD <=> H(+) + FADH2 + methylacrylyl-CoA  (intracellular)
   Genes: MetaCyc_GH2J_31_MONOMER

500. MNXR62029_i, EC 4.2.1.17
   H2O + methylacrylyl-CoA <=> 3-hydroxy-2-methylpropanoyl-CoA(4-)  (intracellular)
   Genes: MetaCyc_GH2J_32_MONOMER or MetaCyc_GH2J_132_MONOMER or MetaCyc_GH2J_543_MONOMER or MetaCyc_GH2J_683_MONOMER or MetaCyc_GH2J_1056_MONOMER or MetaCyc_GH2J_1119_MONOMER or MetaCyc_GH2J_1135_MONOMER or MetaCyc_GH2J_2482_MONOMER or MetaCyc_GH2J_2485_MONOMER or MetaCyc_GH2J_2933_MONOMER or MetaCyc_GH2J_3078_MONOMER or MetaCyc_GH2J_3310_MONOMER or MetaCyc_GH2J_1136_MONOMER

501. 3-Hydroxy-2-methylpropanoyl-CoA hydrolase, EC 3.1.2.4
   H(+) + CoA + 3-hydroxy-2-isobutyrate <=> 3-hydroxy-2-methylpropanoyl-CoA(4-) + H2O  (intracellular)
   Genes: MetaCyc_GH2J_3078_MONOMER